NT5042 (franciscozorrilla/melanie_screen_GEMs): Galactose metabolism
Organism: an organism or community that the file does not name
4 reactions and 5 genes.
The model file names no subsystems; reactions are grouped by the subsystem or pathway that their identifiers have in BiGG, VMH, KEGG or MetaCyc, so a group may be only a fragment of its pathway.

1. 6-phospho-beta-galactosidase (6PGALSZ)
   H2O + Lactose-6-phosphate => D-Glucose + D-Galactose 6-phosphate  (cytosol)
   Genes: NC_014334_2_2403

2. Galactose-6-phosphate isomerase (GAL6PI)
   D-Galactose 6-phosphate <=> D-Tagatose 6-phosphate  (cytosol)
   Genes: NC_014334_2_571 and NC_014334_2_572

3. Galactose 1 phosphate uridylyltransferase (GALT), EC 2.7.7.64
   Alpha-D-Galactose 1-phosphate + H+ + UTP <=> Diphosphate + UDPgalactose  (cytosol)
   Genes: NC_014334_2_559

4. Raffinose galactohydrolase (RAFGH), EC 3.2.1.22
   H2O + Raffinose => D-Galactose + Sucrose  (cytosol)
   Genes: NC_014334_2_894